One subsystem of 712124.0 (lanl/friendlyNets), a genome-scale metabolic model of Actinomyces sp. oral taxon 448: 3 reactions.
The model file names no subsystems; reactions are grouped by the subsystem or pathway that their identifiers have in BiGG, VMH, KEGG or MetaCyc, so a group may be only a fragment of its pathway.

- NADPH + O2 + H+ + 3-Octaprenyl-4-hydroxybenzoate → 3,4-dihydroxy-5-all-trans-octaprenylbenzoate + H2O + NADP in the cytosol. RXN-9277 (EC 1.14.13.-), no gene assigned.
- S-Adenosyl-L-methionine + 3,4-dihydroxy-5-all-trans-octaprenylbenzoate → S-Adenosyl-homocysteine + H+ + 3-(3,7,11,15,19,23-octamethyltetracosa-2,6,10,14,18,22-hexaenyl) -4-hydroxy-5-methoxy-benzoic acid in the cytosol. 3-octaprenyl-4,5-dihydroxybenzoate methyltransferase (EC 2.1.1.114), no gene assigned.
- 3-(3,7,11,15,19,23-octamethyltetracosa-2,6,10,14,18,22-hexaenyl) -4-hydroxy-5-methoxy-benzoic acid + H+ → CO2 + 2-Octaprenyl-6-methoxyphenol in the cytosol. RXN-9283 (EC 4.1.1.-), no gene assigned.

Subsystem: ubiquinol-8 biosynthesis (eukaryotic)